A KEGG organism pathway
Organism: Chryseobacterium sp. PCH239 (Prokaryotes > Bacteria > Bacteroidota > Chryseobacterium) (part 2 of 2)
Derived from the reference map by orthology, which does not show that the pathway is active here.

## Further reactions
L-Ribulose 5-phosphate <=> D-Xylulose 5-phosphate (R05850, EC 5.1.3.4). Catalysed by L-ribulose-5-phosphate 4-epimerase: KBP46_03920.
D-Galacturonate <=> D-Tagaturonate (R01983, EC 5.3.1.12). Catalysed by glucuronate isomerase: uxaC (KBP46_03995).
D-Fructose 6-phosphate <=> D-Fructose 1,6-bisphosphate. ATP + D-Fructose 6-phosphate <=> ADP + D-Fructose 1,6-bisphosphate (R00756, EC 2.7.1.11). Catalysed by 6-phosphofructokinase 1: pfkA (KBP46_18680).
Oxaloacetate <=> Phosphoenolpyruvate. ATP + Oxaloacetate <=> ADP + Phosphoenolpyruvate + CO2 (R00341, EC 4.1.1.49). Catalysed by phosphoenolpyruvate carboxykinase (ATP): pckA (KBP46_13095).
(S)-Malate <=> Pyruvate + CO2. (S)-Malate + NADP+ <=> Pyruvate + CO2 + NADPH + H+ (R00216, EC 1.1.1.40). Catalysed by malate dehydrogenase (oxaloacetate-decarboxylating)(NADP+): KBP46_11565.
Thiosulfate <=> Tetrathionate. 2 Thiosulfate + Decylubiquinone <=> Tetrathionate + Decylubiquinol (R07177, EC 1.8.5.2). Catalysed by thiosulfate dehydrogenase (quinone): KBP46_21680.
Acetaldehyde <=> Acetate. Acetaldehyde + NAD+ + H2O <=> Acetate + NADH + H+ (R00710, EC 1.2.1.3). Catalysed by aldehyde dehydrogenase (NAD+): KBP46_01950, KBP46_05480.
Acetaldehyde <=> Acetate. Acetaldehyde + NADP+ + H2O <=> Acetate + NADPH + H+ (R00711, EC 1.2.1.-). Catalysed by aldehyde dehydrogenase: KBP46_20940.
Glycolate <=> Glyoxylate. Glycolate + NAD+ <=> Glyoxylate + NADH + H+ (R00717, EC 1.1.1.26). Catalysed by glyoxylate reductase: KBP46_00465.
Succinate <=> Succinyl-CoA. Succinyl-CoA + Acetate <=> Acetyl-CoA + Succinate (R10343, EC 2.8.3.18). Catalysed by succinyl-CoA:acetate CoA-transferase: KBP46_09480.
Fumarate + Acetoacetate <=> 4-Fumarylacetoacetate. Acetoacetate + Fumarate <=> 4-Fumarylacetoacetate + H2O (R01364, EC 3.7.1.2). Catalysed by fumarylacetoacetase: fahA (KBP46_09505).
(S)-Malate <=> Glyoxylate. (S)-Malate + CoA <=> Acetyl-CoA + H2O + Glyoxylate (R00472, EC 2.3.3.9). Catalysed by malate synthase: aceB (KBP46_19350).
Pyruvate <=> Acetyl-CoA. Pyruvate + CoA + NAD+ <=> Acetyl-CoA + CO2 + NADH + H+ (R00209, EC 1.2.1.104). Catalysed by pyruvate dehydrogenase E1 component subunit alpha: pdhA (KBP46_04915); pyruvate dehydrogenase E1 component subunit beta: KBP46_19535; dihydrolipoyl dehydrogenase: lpdA (KBP46_01645), lpdA (KBP46_06605), lpdA (KBP46_22690); pyruvate dehydrogenase E2 component (dihydrolipoyllysine-residue acetyltransferase): KBP46_04910.
Succinate semialdehyde <=> Succinate. Succinate semialdehyde + NAD+ + H2O <=> Succinate + NADH + H+ (R00713, EC 1.2.1.16). Catalysed by succinate-semialdehyde dehydrogenase / glutarate-semialdehyde dehydrogenase: KBP46_17855.
Succinate semialdehyde <=> Succinate. Succinate semialdehyde + NADP+ + H2O <=> Succinate + NADPH + H+ (R00714, EC 1.2.1.16, 1.2.1.79). Catalysed by succinate-semialdehyde dehydrogenase / glutarate-semialdehyde dehydrogenase: KBP46_17855.
(S)-3-Hydroxybutanoyl-CoA <=> Acetoacetyl-CoA. (S)-3-Hydroxybutanoyl-CoA + NADP+ <=> Acetoacetyl-CoA + NADPH + H+ (R01976, EC 1.1.1.157). Catalysed by 3-hydroxybutyryl-CoA dehydrogenase: KBP46_00425, KBP46_11830, KBP46_21140.
2-Oxoglutarate <=> Succinyl-CoA. 2-Oxoglutarate + CoA + NAD+ <=> Succinyl-CoA + CO2 + NADH + H+ (R08549, EC 1.2.1.105). Catalysed by 2-oxoglutarate dehydrogenase E1 component: KBP46_01915; dihydrolipoyl dehydrogenase: lpdA; 2-oxoglutarate dehydrogenase E2 component (dihydrolipoamide succinyltransferase): odhB (KBP46_01920), KBP46_02010.
(S)-4-Amino-5-oxopentanoate <=> 5-Aminolevulinate. 5-Aminolevulinate <=> (S)-4-Amino-5-oxopentanoate (R02272, EC 5.4.3.8). Catalysed by glutamate-1-semialdehyde 2,1-aminomutase: hemL (KBP46_20850).
5-Aminolevulinate <=> Porphobilinogen. 2 5-Aminolevulinate <=> Porphobilinogen + 2 H2O (R00036, EC 4.2.1.24). Catalysed by porphobilinogen synthase: hemB (KBP46_20205).
Porphobilinogen <=> Hydroxymethylbilane. 4 Porphobilinogen + H2O <=> Hydroxymethylbilane + 4 Ammonia (R00084, EC 2.5.1.61). Catalysed by hydroxymethylbilane synthase: hemC (KBP46_14075).
Hydroxymethylbilane <=> Uroporphyrinogen III. Hydroxymethylbilane <=> Uroporphyrinogen III + H2O (R03165, EC 4.2.1.75). Catalysed by uroporphyrinogen-III synthase: KBP46_13645, KBP46_14080.
Uroporphyrinogen III <=> Precorrin 2. 2 S-Adenosyl-L-methionine + Uroporphyrinogen III <=> 2 S-Adenosyl-L-homocysteine + Precorrin 2 (R03194, EC 2.1.1.107). Catalysed by uroporphyrin-III C-methyltransferase / precorrin-2 dehydrogenase / sirohydrochlorin ferrochelatase: cobA (KBP46_02825).
Precorrin 2 <=> Sirohydrochlorin. Precorrin 2 + NAD+ <=> Sirohydrochlorin + NADH + H+ (R03947, EC 1.3.1.76). Catalysed by uroporphyrin-III C-methyltransferase / precorrin-2 dehydrogenase / sirohydrochlorin ferrochelatase: cobA.
Isocitrate <=> Glyoxylate. Isocitrate <=> Succinate + Glyoxylate (R00479, EC 4.1.3.1). Catalysed by isocitrate/methylisocitrate lyase: aceA.
3-Phospho-D-glycerate <=> 3-Phosphonooxypyruvate. 3-Phospho-D-glycerate + NAD+ <=> 3-Phosphonooxypyruvate + NADH + H+ (R01513, EC 1.1.1.95). Catalysed by D-3-phosphoglycerate dehydrogenase / 2-oxoglutarate reductase: KBP46_05270, KBP46_06870, KBP46_16665.
D-Glyceraldehyde 3-phosphate <=> 3-Phospho-D-glycerate. D-Glyceraldehyde 3-phosphate + NADP+ + H2O <=> 3-Phospho-D-glycerate + NADPH + H+ (R01058, EC 1.2.1.9). Catalysed by glyceraldehyde-3-phosphate dehydrogenase (NADP+): KBP46_00515.
D-Ribose 5-phosphate <=> 5-Phospho-alpha-D-ribose 1-diphosphate. ATP + D-Ribose 5-phosphate <=> AMP + 5-Phospho-alpha-D-ribose 1-diphosphate (R01049, EC 2.7.6.1). Catalysed by ribose-phosphate pyrophosphokinase: KBP46_14100.
L-Serine <=> O-Acetyl-L-serine. L-Serine + Acetyl-CoA <=> O-Acetyl-L-serine + CoA (R00586, EC 2.3.1.30). Catalysed by serine O-acetyltransferase: KBP46_02835, KBP46_08600, KBP46_13300.
Hydrogen sulfide + O-Acetyl-L-serine <=> Acetate + L-Cysteine. O-Acetyl-L-serine + Hydrogen sulfide <=> L-Cysteine + Acetate (R00897, EC 2.5.1.47). Catalysed by cysteine synthase: cysK (KBP46_02830).
L-Serine <=> 5,10-Methylenetetrahydromethanopterin. L-Serine + 5,6,7,8-Tetrahydromethanopterin <=> 5,10-Methylenetetrahydromethanopterin + Glycine + H2O (R09099, EC 2.1.2.1). Catalysed by glycine hydroxymethyltransferase: KBP46_19975.
2-Phospho-D-glycerate <=> 3-Phospho-D-glycerate (R01518, EC 5.4.2.11, 5.4.2.12). Catalysed by 2,3-bisphosphoglycerate-dependent phosphoglycerate mutase: KBP46_03265; 2,3-bisphosphoglycerate-independent phosphoglycerate mutase: KBP46_05060.
alpha-D-Glucose 6-phosphate <=> beta-D-Fructose 6-phosphate (R02740, EC 5.3.1.9). Catalysed by glucose-6-phosphate isomerase: pgi.
Homogentisate <=> 4-Maleylacetoacetate. Homogentisate + Oxygen <=> 4-Maleylacetoacetate (R02519, EC 1.13.11.5). Catalysed by homogentisate 1,2-dioxygenase: KBP46_09475.
L-Aspartate 4-semialdehyde <=> (2S,4S)-4-Hydroxy-2,3,4,5-tetrahydrodipicolinate. L-Aspartate 4-semialdehyde + Pyruvate <=> (2S,4S)-4-Hydroxy-2,3,4,5-tetrahydrodipicolinate + H2O (R10147, EC 4.3.3.7). Catalysed by 4-hydroxy-tetrahydrodipicolinate synthase: KBP46_03310, KBP46_10535.
3-Hydroxypimeloyl-CoA <=> 3-Oxopimeloyl-CoA. 3-Hydroxypimeloyl-CoA + NAD+ <=> 3-Oxopimeloyl-CoA + NADH + H+ (R05305, EC 1.1.1.35). Catalysed by 3-hydroxyacyl-CoA dehydrogenase: KBP46_04595.
3-Oxopimeloyl-CoA <=> Glutaryl-CoA. 3-Oxopimeloyl-CoA + CoA <=> Glutaryl-CoA + Acetyl-CoA (R05586, EC 2.3.1.16). Catalysed by acetyl-CoA acyltransferase: KBP46_04600.
Urea <=> HCO3- + Ammonia. Urea + 2 H2O <=> HCO3- + 2 Ammonia (R13420, EC 3.5.1.5). Catalysed by urease subunit alpha: ureC (KBP46_21800); urease subunit beta: ureB (KBP46_21795); urease subunit gamma: ureA (KBP46_21790).
Ammonia <=> L-Glutamine. ATP + L-Glutamate + Ammonia <=> ADP + Orthophosphate + L-Glutamine (R00253, EC 6.3.1.2). Catalysed by glutamine synthetase: KBP46_14030.
3'-Phosphoadenylyl sulfate <=> Adenylyl sulfate. 3'-Phosphoadenylyl sulfate + H2O <=> Adenylyl sulfate + Orthophosphate (R00508, EC 3.1.3.7). Catalysed by bifunctional oligoribonuclease and PAP phosphatase NrnA: KBP46_17510.
O-Succinyl-L-homoserine + Hydrogen sulfide <=> L-Homocysteine + Succinate (R01288, EC 2.5.1.-). Catalysed by O-succinylhomoserine sulfhydrylase: KBP46_12225.
Thiosulfate <=> Sulfite. Thiosulfate + Cyanide ion <=> Sulfite + Thiocyanate (R01931, EC 2.8.1.1). Catalysed by thiosulfate/3-mercaptopyruvate sulfurtransferase: KBP46_14610; thiosulfate sulfurtransferase: KBP46_08340, KBP46_16090.
UDP-glucose <=> UDP-glucuronate. UDP-glucose + H2O + 2 NAD+ <=> UDP-glucuronate + 2 NADH + 2 H+ (R00286, EC 1.1.1.22). Catalysed by UDPglucose 6-dehydrogenase: KBP46_08615, KBP46_13150.
Ethanol <=> Acetaldehyde. Ethanol + NADP+ <=> Acetaldehyde + NADPH + H+ (R00746, EC 1.1.1.2). Catalysed by alcohol dehydrogenase (NADP+): KBP46_18135.
Ethanol <=> Acetaldehyde. Ethanol + NAD+ <=> Acetaldehyde + NADH + H+ (R00754, EC 1.1.1.1). Catalysed by alcohol dehydrogenase, propanol-preferring: adhP (KBP46_20945).
D-Fructose 1-phosphate <=> Glycerone phosphate. D-Fructose 1-phosphate <=> Glycerone phosphate + D-Glyceraldehyde (R02568, EC 4.1.2.13). Catalysed by fructose-bisphosphate aldolase, class II: fbaA.
alpha-D-Glucose <=> beta-D-Glucose (R01602, EC 5.1.3.3). Catalysed by aldose 1-epimerase: KBP46_03910, KBP46_21080.
beta-D-Glucose <=> D-Glucono-1,5-lactone. beta-D-Glucose + NAD+ <=> D-Glucono-1,5-lactone + NADH + H+ (R01520, EC 1.1.1.47). Catalysed by glucose 1-dehydrogenase: KBP46_10565.
D-Glucono-1,5-lactone <=> D-Gluconic acid. D-Glucono-1,5-lactone + H2O <=> D-Gluconic acid (R01519, EC 3.1.1.17). Catalysed by gluconolactonase: KBP46_07435.
beta-D-Glucose <=> D-Glucono-1,5-lactone. beta-D-Glucose + NADP+ <=> D-Glucono-1,5-lactone + NADPH + H+ (R01521, EC 1.1.1.47). Catalysed by glucose 1-dehydrogenase: KBP46_10565.
beta-D-Glucose <=> beta-D-Glucose 6-phosphate. ATP + beta-D-Glucose <=> ADP + beta-D-Glucose 6-phosphate (R01600, EC 2.7.1.2). Catalysed by glucokinase: KBP46_08075; glucokinase: KBP46_15810.
alpha-D-Glucose <=> alpha-D-Glucose 6-phosphate. ATP + alpha-D-Glucose <=> ADP + alpha-D-Glucose 6-phosphate (R01786, EC 2.7.1.2). Catalysed by glucokinase: KBP46_08075; glucokinase: KBP46_15810.
D-Glucose 1-phosphate <=> alpha-D-Glucose 6-phosphate (R00959, EC 5.4.2.2). Catalysed by phosphoglucomutase: KBP46_02350.
Cholesterol <=> Cholest-4-en-3-one. Cholesterol + Oxygen <=> Cholest-4-en-3-one + Hydrogen peroxide (R01459, EC 1.1.3.6). Catalysed by cholesterol oxidase: KBP46_10580.
D-Glucuronate <=> D-Fructuronate (R01482, EC 5.3.1.12). Catalysed by glucuronate isomerase: uxaC.
Pyridoxamine <=> Pyridoxal. Pyridoxamine + H2O + Oxygen <=> Pyridoxal + Ammonia + Hydrogen peroxide (R01710, EC 1.4.3.5). Catalysed by pyridoxamine 5'-phosphate oxidase: pdxH (KBP46_19585).
Pyridoxine <=> Pyridoxal. Pyridoxine + Oxygen <=> Pyridoxal + Hydrogen peroxide (R01711, EC 1.4.3.5). Catalysed by pyridoxamine 5'-phosphate oxidase: pdxH.
L-Homoserine <=> O-Phospho-L-homoserine. ATP + L-Homoserine <=> ADP + O-Phospho-L-homoserine (R01771, EC 2.7.1.39). Catalysed by homoserine kinase: KBP46_18930.
O-Phospho-L-homoserine <=> L-Threonine. O-Phospho-L-homoserine + H2O <=> L-Threonine + Orthophosphate (R01466, EC 4.2.3.1). Catalysed by threonine synthase: thrC (KBP46_18925).
L-Threonine <=> Glycine. L-Threonine <=> Glycine + Acetaldehyde (R00751, EC 4.1.2.48). Catalysed by threonine aldolase: KBP46_02555.
L-Homoserine <=> L-Aspartate 4-semialdehyde. L-Homoserine + NAD+ <=> L-Aspartate 4-semialdehyde + NADH + H+ (R01773, EC 1.1.1.3). Catalysed by bifunctional aspartokinase / homoserine dehydrogenase 1: thrA.
L-Homoserine <=> L-Aspartate 4-semialdehyde. L-Homoserine + NADP+ <=> L-Aspartate 4-semialdehyde + NADPH + H+ (R01775, EC 1.1.1.3). Catalysed by bifunctional aspartokinase / homoserine dehydrogenase 1: thrA.
L-Homoserine <=> O-Succinyl-L-homoserine. Succinyl-CoA + L-Homoserine <=> CoA + O-Succinyl-L-homoserine (R01777, EC 2.3.1.46). Catalysed by homoserine O-acetyltransferase/O-succinyltransferase: KBP46_12235.
epsilon-Caprolactone <=> 6-Hydroxyhexanoic acid. epsilon-Caprolactone + H2O <=> 6-Hydroxyhexanoic acid (R03751, EC 3.1.1.17). Catalysed by gluconolactonase: KBP46_07435.
meso-2,6-Diaminoheptanedioate <=> L-Lysine. meso-2,6-Diaminoheptanedioate <=> L-Lysine + CO2 (R00451, EC 4.1.1.20). Catalysed by diaminopimelate decarboxylase: lysA (KBP46_16110).
D-Allose 6-phosphate <=> D-Allulose 6-phosphate (R09030, EC 5.3.1.6). Catalysed by ribose 5-phosphate isomerase B: rpiB.
3-Hydroxy-3-(4-methylpent-3-en-1-yl)glutaryl-CoA <=> 7-Methyl-3-oxo-6-octenoyl-CoA. 3-Hydroxy-3-(4-methylpent-3-en-1-yl)glutaryl-CoA <=> 7-Methyl-3-oxo-6-octenoyl-CoA + Acetate (R08090, EC 4.1.3.4). Catalysed by hydroxymethylglutaryl-CoA lyase: KBP46_14615.
7-Methyl-3-oxo-6-octenoyl-CoA <=> 5-Methylhex-4-enoyl-CoA + Acetyl-CoA. 7-Methyl-3-oxo-6-octenoyl-CoA + CoA <=> 5-Methylhex-4-enoyl-CoA + Acetyl-CoA (R08091, EC 2.3.1.16). Catalysed by acetyl-CoA acyltransferase: KBP46_04600.
5-Methyl-3-oxo-4-hexenoyl-CoA <=> 3-Methylcrotonyl-CoA. 5-Methyl-3-oxo-4-hexenoyl-CoA + CoA <=> 3-Methylcrotonyl-CoA + Acetyl-CoA (R08095, EC 2.3.1.16). Catalysed by acetyl-CoA acyltransferase: KBP46_04600.
O-Phospho-L-serine <=> 3-Phosphonooxypyruvate. O-Phospho-L-serine + 2-Oxoglutarate <=> 3-Phosphonooxypyruvate + L-Glutamate (R04173, EC 2.6.1.52). Catalysed by phosphoserine aminotransferase: serC (KBP46_05265).
2,3,4,5-Tetrahydrodipicolinate <=> (2S,4S)-4-Hydroxy-2,3,4,5-tetrahydrodipicolinate. 2,3,4,5-Tetrahydrodipicolinate + NAD+ + H2O <=> (2S,4S)-4-Hydroxy-2,3,4,5-tetrahydrodipicolinate + NADH + H+ (R04198, EC 1.17.1.8). Catalysed by 4-hydroxy-tetrahydrodipicolinate reductase: dapB (KBP46_08725).
2,3,4,5-Tetrahydrodipicolinate <=> (2S,4S)-4-Hydroxy-2,3,4,5-tetrahydrodipicolinate. 2,3,4,5-Tetrahydrodipicolinate + NADP+ + H2O <=> (2S,4S)-4-Hydroxy-2,3,4,5-tetrahydrodipicolinate + NADPH + H+ (R04199, EC 1.17.1.8). Catalysed by 4-hydroxy-tetrahydrodipicolinate reductase: dapB.
2,3,4,5-Tetrahydrodipicolinate <=> N-Succinyl-2-L-amino-6-oxoheptanedioate. Succinyl-CoA + 2,3,4,5-Tetrahydrodipicolinate + H2O <=> CoA + N-Succinyl-2-L-amino-6-oxoheptanedioate (R04365, EC 2.3.1.117). Catalysed by 2,3,4,5-tetrahydropyridine-2,6-dicarboxylate N-succinyltransferase: KBP46_03725.
N-Succinyl-LL-2,6-diaminoheptanedioate <=> N-Succinyl-2-L-amino-6-oxoheptanedioate. N-Succinyl-LL-2,6-diaminoheptanedioate + 2-Oxoglutarate <=> N-Succinyl-2-L-amino-6-oxoheptanedioate + L-Glutamate (R04475, EC 2.6.1.17). Catalysed by acetylornithine/N-succinyldiaminopimelate aminotransferase: KBP46_06390, KBP46_19560.
Chloroacetaldehyde <=> Chloroacetic acid. Chloroacetaldehyde + NAD+ + H2O <=> Chloroacetic acid + NADH + H+ (R05286, EC 1.2.1.3). Catalysed by aldehyde dehydrogenase (NAD+): KBP46_01950, KBP46_05480.
trans-3-Chloro-2-propene-1-ol <=> trans-3-Chloroallyl aldehyde. trans-3-Chloro-2-propene-1-ol + NAD+ <=> trans-3-Chloroallyl aldehyde + NADH + H+ (R05233, EC 1.1.1.1). Catalysed by alcohol dehydrogenase, propanol-preferring: adhP.
trans-3-Chloroallyl aldehyde <=> trans-3-Chloroacrylic acid. trans-3-Chloroallyl aldehyde + H2O <=> trans-3-Chloroacrylic acid + 2 H+ (R05237, EC 1.2.1.3). Catalysed by aldehyde dehydrogenase (NAD+): KBP46_01950, KBP46_05480.
cis-3-Chloro-2-propene-1-ol <=> cis-3-Chloroallyl aldehyde. cis-3-Chloro-2-propene-1-ol + NAD+ <=> cis-3-Chloroallyl aldehyde + NADH + H+ (R05234, EC 1.1.1.1). Catalysed by alcohol dehydrogenase, propanol-preferring: adhP.
cis-3-Chloroallyl aldehyde <=> cis-3-Chloroacrylic acid. cis-3-Chloroallyl aldehyde + H2O <=> cis-3-Chloroacrylic acid + 2 H+ (R05238, EC 1.2.1.3). Catalysed by aldehyde dehydrogenase (NAD+): KBP46_01950, KBP46_05480.
Benzoylacetyl-CoA <=> Benzoyl-CoA. Benzoylacetyl-CoA + CoA <=> Benzoyl-CoA + Acetyl-CoA (R05506, EC 2.3.1.16). Catalysed by acetyl-CoA acyltransferase: KBP46_04600.
D-Mannonate <=> 2-Dehydro-3-deoxy-D-gluconate. D-Mannonate <=> 2-Dehydro-3-deoxy-D-gluconate + H2O (R05606, EC 4.2.1.8). Catalysed by mannonate dehydratase: uxuA (KBP46_04005).
1-Hydroxymethylnaphthalene <=> 1-Naphthaldehyde. 1-Hydroxymethylnaphthalene + NAD+ <=> 1-Naphthaldehyde + NADH + H+ (R06917, EC 1.1.1.1). Catalysed by alcohol dehydrogenase, propanol-preferring: adhP.
(2-Naphthyl)methanol <=> 2-Naphthaldehyde. (2-Naphthyl)methanol + NAD+ <=> 2-Naphthaldehyde + NADH + H+ (R06927, EC 1.1.1.1). Catalysed by alcohol dehydrogenase, propanol-preferring: adhP.
L-Fucose <=> L-Fucono-1,5-lactone. L-Fucose + NAD+ <=> L-Fucono-1,5-lactone + NADH + H+ (R08926, EC 1.1.1.122). Catalysed by D-threo-aldose 1-dehydrogenase: KBP46_02965.
2-Aminoethylphosphonate <=> Phosphonoacetaldehyde. 2-Aminoethylphosphonate + Oxygen + H2O <=> Phosphonoacetaldehyde + Ammonia + Hydrogen peroxide (R13389, EC 1.5.3.27). Catalysed by 2-(methylaminoethyl)phosphonate oxidase: KBP46_15565.
3,24-Dioxocholest-4-en-26-oyl-CoA <=> 3-Oxochol-4-en-24-oyl-CoA. 3,24-Dioxocholest-4-en-26-oyl-CoA + CoA <=> 3-Oxochol-4-en-24-oyl-CoA + Propanoyl-CoA (R13467, EC 2.3.1.16). Catalysed by acetyl-CoA acyltransferase: KBP46_04600.
3,22-Dioxochol-4-en-24-oyl-CoA <=> 3-Oxopregnene-20-carboxyl-CoA. 3,22-Dioxochol-4-en-24-oyl-CoA + CoA <=> 3-Oxopregnene-20-carboxyl-CoA + Acetyl-CoA (R13471, EC 2.3.1.16). Catalysed by acetyl-CoA acyltransferase: KBP46_04600.
3-[(3aS,4S,5R,7aS)-5-Hydroxy-7a-methyl-1-oxooctahydro-1H-inden-4-yl]-3-oxopropanoyl-CoA <=> (3aS,4S,5R,7aS)-5-Hydroxy-7a-methyl-1-oxooctahydro-1H-indene-4-carboxyl-CoA + Acetyl-CoA. 3-[(3aS,4S,5R,7aS)-5-Hydroxy-7a-methyl-1-oxooctahydro-1H-inden-4-yl]-3-oxopropanoyl-CoA + CoA <=> (3aS,4S,5R,7aS)-5-Hydroxy-7a-methyl-1-oxooctahydro-1H-indene-4-carboxyl-CoA + Acetyl-CoA (R13479, EC 2.3.1.16). Catalysed by acetyl-CoA acyltransferase: KBP46_04600.
9-Carboxy-6-methyl-3,7-dioxononanoyl-CoA <=> 7-Carboxy-4-methyl-5-oxoheptanoyl-CoA. 9-Carboxy-6-methyl-3,7-dioxononanoyl-CoA + CoA <=> 7-Carboxy-4-methyl-5-oxoheptanoyl-CoA + Acetyl-CoA (R13483, EC 2.3.1.16). Catalysed by acetyl-CoA acyltransferase: KBP46_04600.

Name of this pathway: Microbial metabolism in diverse environments - Chryseobacterium sp. PCH239
KEGG pathway chrh01120

## Modules complete in this genome
Pentose phosphate pathway (Pentose phosphate cycle) (M00004)
Pentose phosphate pathway, oxidative phase, glucose-6P => ribulose-5P (M00006)
Pentose phosphate pathway, non-oxidative phase, fructose-6P => ribose-5P (M00007)
CAM (Crassulacean acid metabolism), dark (M00168)
